AGORA 1.03 Butyrivibrio crossotus DSM 2876: Pyrimidine synthesis
Organism: Butyrivibrio crossotus DSM 2876
15 reactions and 16 genes.

- 2 ATP + L-glutamine + H2O + Bicarbonate => 2 ADP + Carbamoyl phosphate + L-glutamate(1-) + 2 H+ + phosphate in the cytosol. Carbamoyl-Phosphate Synthase (Glutamine-Hydrolysing) (EC 6.3.5.5), encoded by 511680.4.peg.957 and 511680.4.peg.958.
- L-aspartate(1-) + Carbamoyl phosphate => N-Carbamoyl-L-aspartate + H+ + phosphate in the cytosol. aspartate carbamoyltransferase (EC 2.1.3.2), encoded by 511680.4.peg.1610.
- (S)-dihydroorotate + H2O <=> N-Carbamoyl-L-aspartate + H+ in the cytosol. Dihydroorotase (EC 3.5.2.3), encoded by 511680.4.peg.1010.
- ATP + L-glutamine + H2O + UTP => ADP + CTP + L-glutamate(1-) + 2 H+ + phosphate in the cytosol. CTP Synthase (Glutamine) (EC 6.3.4.2), encoded by 511680.4.peg.1336.
- (S)-dihydroorotate + Ubiquinone-8 => Orotate + Ubiquinol-8 in the cytosol. dihydoorotic acid dehydrogenase (quinone8), encoded by 511680.4.peg.1007 and 511680.4.peg.1008.
- Orotate + 5-Phospho-alpha-D-ribose 1-diphosphate => Orotidine 5-phosphate + Diphosphate in the cytosol. Orotidine-5-phosphate pyrophosphate phosphoribosyltransferase, encoded by 511680.4.peg.888.
- H+ + Orotidine 5-phosphate => CO2 + UMP in the cytosol. Orotidine-5-Phosphate Decarboxylase (EC 4.1.1.23), encoded by 511680.4.peg.1009.
- (S)-dihydroorotate + Menaquinone 8 => Menaquinol 8 + Orotate in the cytosol. dihydroorotic acid (menaquinone-8), encoded by 511680.4.peg.1007 and 511680.4.peg.1008.
- (S)-dihydroorotate + Fumarate => Orotate + Succinate in the cytosol. Fumarate dependent DHORD (EC 1.3.98.1), no gene assigned.
- (S)-dihydroorotate + O2 => Hydrogen peroxide + Orotate in the cytosol. (S)-Dihydroorotateoxygen oxidoreductase (EC 1.3.99.11), encoded by 511680.4.peg.1007 and 511680.4.peg.1008.
- ATP + Uridine => ADP + H+ + UMP in the cytosol. Uridine Kinase (ATP:Uridine) (EC 2.7.1.213, 2.7.1.48), encoded by 511680.4.peg.1612.
- GTP + Uridine => GDP + H+ + UMP in the cytosol. uridine kinase (GTP:Uridine) (EC 2.7.1.48), encoded by 511680.4.peg.1612.
- ITP(3-) + Uridine => H+ + IDP(3-) + UMP in the cytosol. Urik3 (EC 2.7.1.48), encoded by 511680.4.peg.1612.
- dTTP + Uridine => dTDP + H+ + UMP in the cytosol. uridine kinase (dTTP:Uridine), no gene assigned.
- alpha-D-Ribose 5-phosphate + uracil <=> H2O + Pseudouridine 5-phosphate in the cytosol. yUMP synthetase, encoded by (511680.4.peg.1159 and 511680.4.peg.1469) or (511680.4.peg.137 and 511680.4.peg.141 and 511680.4.peg.1518) or (511680.4.peg.1469 and 511680.4.peg.2010).